One subsystem of 888061.5 (emmamglass/ProbioticsAndWomensHealth), a genome-scale metabolic model of Desulfomicrobium orale DSM 12838: 19 reactions and 26 genes.
The model file names no subsystems; reactions are grouped by the subsystem or pathway that their identifiers have in BiGG, VMH, KEGG or MetaCyc, so a group may be only a fragment of its pathway.
Identifiers like doa:AXF15_04430 are KEGG genes, often of other species, which seem to stand in for this genome's matching genes.

1. Udp-2,3-Bis(3-Hydroxytetradecanoyl)Glucosamine:2,3-Bis-(3-Hydroxytetradecanoyl)-Alpha-D-Glucosaminyl-1-Phosphate 2,3-Bis(3-Hydroxytetradecanoyl)-Glucosaminyltransferase, EC 2.4.1.182
   UDP-2,3-bis(3-hydroxytetradecanoyl)glucosamine + Lipid X <=> Lipid A disaccharide + UDP  (cytosol)
   Genes: doa:AXF15_04430 or hmc:HYPMC_2860 or bacc:BRDCF_p905

2. Lipid-A 4'-Kinase, EC 2.7.1.130
   Lipid A disaccharide + ATP <=> Lipid IV(A) + ADP + H+  (cytosol)
   Genes: doa:AXF15_07155 or nco:AAW31_10885 or paeu:BN889_03330

3. Cmp-3-Deoxy-D-Manno-Oct-2-Ulosonate:Lipid Iva 3-Deoxy-D-Manno-Oct-2-Ulosonate Transferase, EC 2.4.99.12
   CMP-KDO + Lipid IV(A) <=> KDO-lipid IV(A) + CMP + H+  (cytosol)
   Genes: hor:Hore_18890 or doa:AXF15_00535 or gdj:Gdia_3122 or hhl:Halha_2401

4. Cmp-3-Deoxy-D-Manno-Oct-2-Ulosonate:(Kdo)-Lipid Iva 3-Deoxy-D-Manno-Oct-2-Ulosonate Transferase, EC 2.4.99.13
   CMP-KDO + KDO-lipid IV(A) <=> kdo2-lipid iva + CMP + H+  (cytosol)
   Genes: hor:Hore_18890 or doa:AXF15_00535 or gdj:Gdia_3122 or hhl:Halha_2401

5. LAUROYLACYLTRAN-RXN, EC 2.3.1.-, 2.3.1.241
   kdo2-lipid iva + Dodecanoyl-ACP <=> Lauroyl-KDO2-lipid IV(A) + ACP  (cytosol)
   Genes: pft:JBW_00604 or doa:AXF15_09220

6. Endotoxin Synthesis (myristoyl transferase), EC 2.3.1.-
   kdo2-lipid a + ACP <=> Lauroyl-KDO2-lipid IV(A) + Myristoyl-ACP  (cytosol)
   Genes: btrh:F543_17070

7. (R)-3-Hydroxytetradecanoly-[Acyl-Carrier-Protein]:Udp-N-Acetyl-Glucosamine 3-O-(3-Hydroxytetradecanoyl)Transferase, EC 2.3.1.129
   UDP-N-acetylglucosamine + HMA + H+ <=> UDP-3-O-(beta-hydroxymyristoyl)-N-acetylglucosamine + ACP  (cytosol)
   Genes: doa:AXF15_01995

8. LpxC deacetylase, EC 3.5.1.108
   H2O + UDP-3-O-(beta-hydroxymyristoyl)-N-acetylglucosamine <=> UDP-3-O-(beta-hydroxymyristoyl)-D-glucosamine + Acetate  (cytosol)
   Genes: bip:Bint_0589 or bpo:BP951000_0642 or doa:AXF15_01125

9. (3R)-3-Hydroxymyristoyl-[Acyl-Carrier Protein]:Udp-3-O-[(3R)-3-Hydroxymyristoyl]-Alpha-D-Glucosamine N-Acetyltransferase, EC 2.3.1.191
   UDP-2,3-bis(3-hydroxytetradecanoyl)glucosamine + ACP <=> UDP-3-O-(beta-hydroxymyristoyl)-D-glucosamine + HMA  (cytosol)
   Genes: doa:AXF15_01985

10. D-Glycero-Alpha-D-Manno-Heptose 1,7-Bisphosphate 7-Phosphohydrolase, EC 3.1.3.83
   (5R)-5-[(1R)-1-hydroxy-2-(phosphonatooxy)ethyl]-1-O-phosphonato-alpha-D-lyxopyranose + H2O <=> 1-O-phosphonato-D-glycero-alpha-D-manno-heptopyranose + Phosphate  (cytosol)
   Genes: doa:AXF15_12760

11. 2-Dehydro-3-deoxy-D-octonate-8-phosphate, EC 2.5.1.55, 4.1.2.16
   D-Arabinose5-phosphate + H2O + Phosphoenolpyruvate => Phosphate + 3-Deoxy-D-manno-octulosonate8-phosphate  (cytosol)
   Genes: doa:AXF15_04660

12. 3-Deoxy-Manno-Octulosonate-8-Phosphatase, EC 3.1.3.45
   3-Deoxy-D-manno-octulosonate8-phosphate + H2O => KDO + Phosphate  (cytosol)
   Genes: doa:AXF15_04655

13. CTP:3-deoxy-D-manno-octulosonate cytidylyltransferase, EC 2.7.7.38
   CTP + KDO => CMP-KDO + PPi + H+  (cytosol)
   Genes: doa:AXF15_00540

14. sedoheptulose 7-phosphate isomerase, EC 5.3.1.28
   Sedoheptulose7-phosphate <=> D-Glycero-D-manno-heptose7-phosphate  (cytosol)
   Genes: doa:AXF15_04545

15. D-glycero-D-manno-heptose 7-phosphate kinase, EC 2.7.1.167
   D-Glycero-D-manno-heptose7-phosphate + ATP <=> D-Glycero-D-manno-heptose1-7-bisphosphate + ADP + H+  (cytosol)
   Genes: doa:AXF15_03445

16. D-Glycero-Beta-D-Manno-Heptose 1,7-Bisphosphate 7-Phosphohydrolase, EC 3.1.3.82
   H2O + D-Glycero-D-manno-heptose1-7-bisphosphate <=> Phosphate + D-Glycero-D-manno-heptose1-phosphate  (cytosol)
   Genes: doa:AXF15_12760

17. D-glycero-D-manno-hepose 1-phosphate adenyltransferase, EC 2.7.7.70
   D-Glycero-D-manno-heptose1-phosphate + ATP => ADP-D-glycero-D-manno-heptose + PPi  (cytosol)
   Genes: doa:AXF15_03445 or doa:AXF15_03490

18. ADP-D-glycero-D-manno-heptose 6-epimerase, EC 5.1.3.20
   ADP-D-glycero-D-manno-heptose <=> ADP-L-glycero-D-manno-heptose  (cytosol)
   Genes: doa:AXF15_10580

19. D-glycero-alpha-D-manno-heptose 7-phosphate aldose-ketose-isomerase, EC 5.3.1.28
   Sedoheptulose7-phosphate <=> (5R)-5-[(1R)-1-hydroxy-2-(phosphonatooxy)ethyl]-alpha-D-lyxopyranose  (cytosol)
   Genes: doa:AXF15_04545

Genes: doa:AXF15_01995, doa:AXF15_07155, nco:AAW31_10885, paeu:BN889_03330, doa:AXF15_03445, doa:AXF15_03490, hor:Hore_18890, doa:AXF15_00535, gdj:Gdia_3122, hhl:Halha_2401, btrh:F543_17070, bip:Bint_0589, bpo:BP951000_0642, doa:AXF15_01125, doa:AXF15_10580, doa:AXF15_04430, hmc:HYPMC_2860, bacc:BRDCF_p905, doa:AXF15_12760, doa:AXF15_04655, doa:AXF15_01985, doa:AXF15_04660, doa:AXF15_00540, pft:JBW_00604, doa:AXF15_09220, doa:AXF15_04545

Subsystem: Lipopolysaccharide biosynthesis